2702.94 (emmamglass/Gardnerella_Pangenome): Starch and sucrose metabolism
Organism: Gardnerella vaginalis
16 reactions and 34 genes.
The model file names no subsystems; reactions are grouped by the subsystem or pathway that their identifiers have in BiGG, VMH, KEGG or MetaCyc, so a group may be only a fragment of its pathway.
The model names genes by KEGG entries, such as bpsc:BBPC_1818. These are probably homologs, not this organism's own genes.

- D-Glucoside + H2O <=> D-Glucose + ROH in the cytosol. D-Glucoside glucohydrolase (EC 3.2.1.21), encoded by bpsc:BBPC_1818 or now:GBF35_11770 or noa:BKM31_32915 or bang:BBAG_1200 or rgn:RGna_12095 or bbrs:BS27_1898 or bsca:BBSC_0825 or bde:BDP_1676 or pdo:PSDT_0013 or bde:BDP_2254 or sij:SCIP_1053 or bast:BAST_0015 or blf:BLIF_1964 or bsca:BBSC_0885 or cej:GC089_06650 or bgx:ESN35_00490.
- CELB + H2O <=> 2 beta-D-Glucose in the cytosol. Cellobiose Glucohydrolase (EC 3.2.1.21), encoded by bpsc:BBPC_1818 or now:GBF35_11770 or noa:BKM31_32915 or bang:BBAG_1200 or rgn:RGna_12095 or bbrs:BS27_1898 or bsca:BBSC_0825 or bde:BDP_1676 or pdo:PSDT_0013 or bde:BDP_2254 or sij:SCIP_1053 or bast:BAST_0015 or blf:BLIF_1964 or bsca:BBSC_0885 or cej:GC089_06650 or bgx:ESN35_00490.
- Brachiose + H2O <=> beta-D-Glucose + ALPHA-D-GLUCOSE in the cytosol. Isomaltose 6-alpha-D-glucanohydrolase (EC 3.2.1.10), encoded by blz:BLGT_09090.
- Maltose + H2O <=> 2 ALPHA-D-GLUCOSE in the cytosol. maltose glucohydrolase (EC 3.2.1.20), encoded by gsr:GS3922_12440 or hor:Hore_19090 or bks:BBKW_1915.
- H2O + Sucrose <=> FRUCTOSE + ALPHA-D-GLUCOSE in the cytosol. R06088 (EC 3.2.1.20, 3.2.1.26, 3.2.1.48), encoded by gsr:GS3922_12440 or hor:Hore_19090 or sij:SCIP_0430 or bks:BBKW_1915 or bde:BDP_1603.
- ATP + FRUCTOSE <=> ADP + H+ + 6-O-phosphonato-beta-D-fructofuranose in the cytosol. Hexokinase (EC 2.7.1.1, 2.7.1.4), encoded by btp:D805_0648.
- H2O => beta-D-Glucose in the cytosol. 1,4-alpha-D-glucan glucohydrolase (EC 3.2.1.21, 3.2.1.3), encoded by bpsc:BBPC_1818 or now:GBF35_11770 or noa:BKM31_32915 or bang:BBAG_1200 or rgn:RGna_12095 or bbrs:BS27_1898 or bsca:BBSC_0825 or bde:BDP_1676 or pdo:PSDT_0013 or bde:BDP_2254 or sij:SCIP_1053 or bast:BAST_0015 or blf:BLIF_1964 or bsca:BBSC_0885 or cej:GC089_06650 or bgx:ESN35_00490.
- Phosphate + Sucrose <=> Glucose-1-phosphate + D-Fructose in the cytosol. Sucrose:Phosphate Alpha-D-Glucosyltransferase (EC 2.4.1.7), encoded by btp:D805_0116.
- 6-Phosphosucrose + H2O <=> D-glucose-6-phosphate + D-Fructose in the cytosol. Beta-Fructofuranosidase (EC 3.2.1.26), encoded by sij:SCIP_0430 or bde:BDP_1603.
- ATP + Glucose-1-phosphate => ADPglucose + PPi in the cytosol. Adenosine Diphosphate Glucose Pyrophosphorylase (EC 2.7.7.27), encoded by smc:SmuNN2025_0567 or spat:A0O21_06085.
- Glucose-1-phosphate + Amylose <=> Phosphate + Starch in the cytosol. 1,4-alpha-D-Glucan:orthophosphate alpha-D-glucosyltransferase (EC 2.4.1.1), encoded by sgg:SGGBAA2069_c07530 or sgg:SGGBAA2069_c07580.
- H2O => beta-D-Xylose in the cytosol. D-xylose xylohydrolase (EC 3.2.1.37), encoded by hol:HORIV_58920 or bla:BLA_1048.
- Cyclomaltodextrin + H2O <=> Maltodextrin in the cytosol. Cyclomaltodextrin dextrin-hydrolase (decyclizing) (EC 3.2.1.54), encoded by aarg:Aargi30884_12090.
- beta-D-Glucose 1-phosphate <=> beta-D-Glucose 6-phosphate in the cytosol. beta-D-Glucose 1-phosphate 1,6-phosphomutase (EC 5.4.2.6), encoded by eol:Emtol_1357 or aarg:Aargi30884_05980.
- H2O => ALPHA-D-GLUCOSE in the cytosol. Beta-1,3-Glucan Exo-Hydrolase (EC 3.2.1.3, 3.2.1.58, 3.2.1.59), encoded by badl:BADO_1348.
- H2O => D-Glucose in the cytosol. 1,3-beta-D-Glucan glucanohydrolase (EC 3.2.1.3, 3.2.1.39, 3.2.1.59), encoded by badl:BADO_1348.